AGORA2 Escherichia coli KO11: Nitrogen metabolism
Organism: Escherichia coli KO11
6 reactions and 3 genes.

1. carbamate hydro-lyase, EC 4.2.1.104
   Cyanate + H2O => Carbamate  (cytosol)
   Genes: KO11_RS22890

2. carbamate hydro-lyase, EC 4.2.1.104
   Carbamate + 2 H+ <=> CO2 + Ammonium  (cytosol)
   Genes: KO11_RS22890

3. Cyanate C-N-lyase
   Cyanate + H+ + Bicarbonate <=> Carbamate + CO2  (cytosol)
   Genes: KO11_RS22890

4. nitric oxide dioxygenase, EC 1.14.12.17
   NADH + 2 Nitric oxide + 2 O2 => H+ + NAD+ + 2 Nitrate  (cytosol)
   Genes: 595495.5.1210_88.peg

5. nitric oxide dioxygenase, EC 1.14.12.17
   NADPH + 2 Nitric oxide + 2 O2 => H+ + NADP+ + 2 Nitrate  (cytosol)
   Genes: 595495.5.1210_88.peg

6. Ureidoglycolate hydrolase, EC 3.5.3.19
   H2O + 2 H+ + (-)-Ureidoglycolate => CO2 + glyoxylate + 2 Ammonium  (cytosol)
   Genes: KO11_RS22065